Pathway: Nitrogen cycle - Acetobacter pasteurianus IFO 3283-22
KEGG pathway apq01310
Organism: Acetobacter pasteurianus IFO 3283-22 (Prokaryotes > Bacteria > Alphaproteobacteria > Acetobacter)
Genes are placed on KEGG's reference pathway by orthology. The organism may not use every step.
Class: Pathway map

This map is essentially the same as map00910 Nitrogen metabolism, but an emphasis here is how chemical compounds are transformed as a biogeochemical cycle and how different microorganisms are involved in specific transformation processes represented by KEGG module M numbers. They include: nitrogen fixation of converting atmospheric nitrogen to ammonia by diazotrophs, such as Rhizobium and Klebsiella, nitrification or oxidation of ammonia to nitrite and nitrate by denitrifying bacteria, such as Nitrosospira, denitrification or reduction of nitrate ultimately to molecular nitrogen by denitrifying bacteria, such as Pseudomonas, dissimilatory nitrate reduction from nitrate to ammonia by many bacteria including Enterobacteria, and annamox or anaerobic ammonium oxidation for conversion of nitrite and ammonium ion directly to molecular nitrogen by certain Planctomycetota. In the nitrogen cycle, eukaryotes are involved only in the energy-consuming assimilatory nitrate reduction. More details of organism groups responsible for each transformation step can be viewed from Taxonomy mapping.

## Reactions
* Nitrite => Ammonia. Ammonia + 3 NAD+ + 2 H2O <=> Nitrite + 3 NADH + 3 H+ (R00787, EC 1.7.1.15). Catalysed by nitrite reductase (NADH) large subunit: APA22_42110.
